L-ornithine biosynthesis II in an organism or community that the file does not name
Subsystem of 4_Group3_ENRICHMENT (AuReMe/MeneVal), a genome-scale metabolic model of an organism or community that the file does not name. It holds 3 reactions and 4 genes.
The model file names no subsystems; reactions are grouped by the subsystem or pathway that their identifiers have in BiGG, VMH, KEGG or MetaCyc, so a group may be only a fragment of its pathway.

reaction | equation | compartment | EC | gene rule | PMID
Putative glutamate dehydrogenase | H2O + L-glutamate + NAD(P)+ ⇌ 2-oxoglutarate + NAD(P)H + ammonium + H+ | cytosol | - | (c0018) or (c2162) | -
Glutamate 5-kinase | ATP + L-glutamate → ADP + γ-L-glutamyl 5-phosphate | cytosol | - | c0389 | -
Gamma-glutamyl phosphate reductase | γ-L-glutamyl 5-phosphate + H+ + NADPH → L-glutamate-5-semialdehyde + NADP+ + phosphate | cytosol | - | c0390 | -